Vitamin B12 metabolism in Homo sapiens
Subsystem of blankName (saracardoso/Metabolic_Models), a genome-scale metabolic model of Homo sapiens. It holds 3 reactions and 2 genes.

1. MAR08613
   2 aquacob(III)alamin + NADH => 2 cob(II)alamin + H+ + 2 H2O + NAD+  (cytosol)
   Rhea 24474, 24472; KEGG R00097; MetaNetX MNXR96475

2. MAR08615, EC 2.5.1.17
   cob(II)alamin + NADH <=> cob(I)alamin + H+ + NAD+  (mitochondria)
   Genes: MMAB or MMAA
   KEGG R01492; MetaNetX MNXR106387

3. MAR08616, EC 2.5.1.17
   ATP + cob(I)alamin + H+ <=> cobamide-coenzyme + triphosphate  (mitochondria)
   Genes: MMAB or MMAA
   KEGG R01492; MetaNetX MNXR96476